Cardiolipin Biosynthesis CL(22:5(4Z,7Z,10Z,13Z,16Z)/18:2(9Z,12Z)/20:4(5Z,8Z,11Z,14Z)/18:0) (SMP0705250)

Organism: Rattus norvegicus
Category: Metabolite Pathway / Metabolic

Description:
Cardiolipin (CL) is an important component of the inner mitochondrial membrane where it constitutes about 20% of the total lipid composition. It is essential for the optimal function of numerous enzymes that are involved in mitochondrial energy metabolism (Wikipedia). Cardiolipin biosynthesis occurs mainly in the mitochondria, but there also exists an alternative synthesis route for CDP-diacylglycerol that takes place in the endoplasmic reticulum. This second route may supplement this pathway. All membrane-localized enzymes are coloured dark green in the image. First, dihydroxyacetone phosphate (or glycerone phosphate) from glycolysis is used by the cytosolic enzyme glycerol-3-phosphate dehydrogenase [NAD(+)] to synthesize sn-glycerol 3-phosphate. Second, the mitochondrial outer membrane enzyme glycerol-3-phosphate acyltransferase esterifies an acyl-group to the sn-1 position of sn-glycerol 3-phosphate to form 1-acyl-sn-glycerol 3-phosphate (lysophosphatidic acid or LPA). Third, the enzyme 1-acyl-sn-glycerol-3-phosphate acyltransferase converts LPA into phosphatidic acid (PA or 1,2-diacyl-sn-glycerol 3-phosphate) by esterifying an acyl-group to the sn-2 position of the glycerol backbone. PA is then transferred to the inner mitochondrial membrane to continue cardiolipin synthesis. Fourth, magnesium-dependent phosphatidate cytidylyltransferase catalyzes the conversion of PA into CDP-diacylglycerol. Fifth, CDP-diacylglycerol--glycerol-3-phosphate 3-phosphatidyltransferase synthesizes phosphatidylglycerophosphate (PGP). Sixth, phosphatidylglycerophosphatase and protein-tyrosine phosphatase dephosphorylates PGP to form phosphatidylglycerol (PG). Last, cardiolipin synthase catalyzes the synthesis of cardiolipin by transferring a phosphatidyl group from a second CDP-diacylglycerol to PG. It requires a divalent metal cation cofactor.

References:
PMID 15057822, PMID 22673903, PMID 15489334, PMID 15632090